. (ModelSEED/MicrobiomeNotebooks): One carbon pool by folate
Organism: Clostridium sp. ATCC 29733
10 reactions and 8 genes.
The model file names no subsystems; reactions are grouped by the subsystem or pathway that their identifiers have in BiGG, VMH, KEGG or MetaCyc, so a group may be only a fragment of its pathway.

1. 5-methyltetrahydrofolate:NADP+ oxidoreductase (rxn00910_c0), EC 1.5.1.20
   NADP + 5-Methyltetrahydrofolate <=> NADPH + H+ + 5-10-Methylenetetrahydrofolate  (cytosol)
   Genes: LBOGMJ_04120

2. 5,10-methylenetetrahydrofolate:NADP+ oxidoreductase (rxn00907_c0), EC 1.5.1.5
   NADP + 5-10-Methylenetetrahydrofolate <=> NADPH + 5-10-Methenyltetrahydrofolate  (cytosol)
   Genes: LBOGMJ_07180

3. 5,10-Methenyltetrahydrofolate 5-hydrolase(decyclizing) (rxn01211_c0), EC 3.5.4.9
   H2O + 5-10-Methenyltetrahydrofolate <=> H+ + 10-Formyltetrahydrofolate  (cytosol)
   Genes: LBOGMJ_07180

4. rxn03005 (rxn03005_c0), EC 2.1.2.2
   2 H+ + Tetrahydrofolate + N-Formyl-GAR <=> H2O + 5-10-Methenyltetrahydrofolate + GAR  (cytosol)
   Genes: LBOGMJ_01380

5. S-Aminomethyldihydrolipoylprotein:(6S)-tetrahydrofolate aminomethyltransferase (ammonia-forming) (rxn01652_c0), EC 2.1.2.10
   H2O + 5-10-Methenyltetrahydrofolate <=> H+ + 5-Formyltetrahydrofolate  (cytosol)
   Genes: LBOGMJ_01425

6. 5-Formyltetrahydrofolate cyclo-ligase (ADP-forming) (rxn01653_c0), EC 6.3.3.2
   ATP + 5-Formyltetrahydrofolate => ADP + Phosphate + 5-10-Methenyltetrahydrofolate  (cytosol)
   Genes: LBOGMJ_00235

7. 5-methyltetrahydrofolate:NAD+ oxidoreductase (rxn04954_c0), EC 1.5.1.20
   NAD + 5-Methyltetrahydrofolate <=> NADH + H+ + 5-10-Methylenetetrahydrofolate  (cytosol)
   Genes: LBOGMJ_04120

8. Formate:tetrahydrofolate ligase (ADP-forming) (rxn00690_c0), EC 6.3.4.3
   ATP + Formate + Tetrahydrofolate => ADP + Phosphate + 10-Formyltetrahydrofolate  (cytosol)
   Genes: LBOGMJ_02025

9. 5,6,7,8-Tetrahydrofolate:NADP+ oxidoreductase (rxn00686_c0), EC 1.5.1.3
   NADP + Tetrahydrofolate <=> NADPH + H+ + Dihydrofolate  (cytosol)
   Genes: LBOGMJ_02285 or LBOGMJ_07800

10. Dihydrofolate:NADP+ oxidoreductase (rxn01602_c0), EC 1.5.1.3
   NADP + Dihydrofolate <=> NADPH + H+ + Folate  (cytosol)
   Genes: LBOGMJ_02285 or LBOGMJ_07800